bin1 (pavan-kumar-s/community_modelling): L-phenylalanine biosynthesis II
Organism: an organism or community that the file does not name
3 reactions and 2 genes.

1. L-arogenate hydro-lyase (decarboxylating; L-phenylalanine-forming) (rxn00490_c0), EC 4.2.1.51
   H+ + Pretyrosine => H2O + CO2 + L-Phenylalanine  (cytosol)
   Genes: NODE_2_8179_9333

2. Chorismate pyruvatemutase (rxn01256_c0), EC 5.4.99.5
   Chorismate => Prephenate  (cytosol)
   Genes: NODE_2_11398_10280 or NODE_2_8179_9333

3. prephenate hydro-lyase (decarboxylating; phenylpyruvate-forming) (rxn01000_c0), EC 4.2.1.51
   H+ + Prephenate => H2O + CO2 + Phenylpyruvate  (cytosol)
   Genes: NODE_2_8179_9333